One subsystem of 1807756.0 (lanl/friendlyNets), a genome-scale metabolic model of Bacteroidales bacterium H8: 5 reactions and 5 genes.
The model file names no subsystems; reactions are grouped by the subsystem or pathway that their identifiers have in BiGG, VMH, KEGG or MetaCyc, so a group may be only a fragment of its pathway.

1. hydroxypyruvate aldose-ketose-isomerase, EC 5.3.1.22
   Hydroxypyruvate ⇌ Tartronate semialdehyde  (cytosol)
   Genes: MDA3821048.1

2. hydrogen-peroxide:hydrogen-peroxide oxidoreductase, EC 1.11.1.21, 1.11.1.6
   2 H2O + O2 → 2 H2O2  (cytosol)
   Genes: MDA3822218.1

3. 4-hydroxy-2-oxoglutarate glyoxylate-lyase (pyruvate-forming), EC 4.1.3.16, 4.1.3.42
   4-Hydroxy-2-oxoglutarate ⇌ Pyruvate + Glyoxalate  (cytosol)
   Genes: MDA3822013.1 and MDA3822013.1

4. Formate:NAD+ oxidoreductase, EC 1.17.1.9, 1.2.1.2
   NAD + Formate → NADH + CO2  (cytosol)
   Genes: MDA3821854.1

5. 2-Phosphoglycolate phosphohydrolase, EC 3.1.3.18
   2-Phosphoglycolate + H2O → Glycolate + Phosphate  (cytosol)
   Genes: MDA3822177.1

Genes: MDA3821048.1, MDA3822218.1, MDA3822013.1, MDA3821854.1, MDA3822177.1

Subsystem: Glyoxylate and dicarboxylate metabolism